Pathway: Streptomycin biosynthesis - Helicobacter pylori India7
KEGG pathway hpn00521
Organism: Helicobacter pylori India7 (Prokaryotes > Bacteria > Campylobacterota > Helicobacter)
Derived from the reference map by orthology, which does not show that the pathway is active here.
Class: Metabolism > Biosynthesis of other secondary metabolites

Streptomycin is an aminocyclitol-aminoglycoside antibiotic produced by Streptomyces griseus. Streptomycin consists of aminocyclitol (streptidine), 6-deoxyhexose (streptose), and N-methyl-L-glucosamine moieties, which are formed by independent biosynthetic pathways. All of the moieties are derived from D-glucose. The streptidine moiety is synthesized via myo-inositol, which is then oxidized at C-1 and transaminated to give scyllo-inosamine. After phosphorylation, the compound is transamidinated by arginine. The same procedure is repeated at the C-3 position. The streptose moiety is made from D-glucose via a dTDP-glucose pathway. The exact biosynthetic route for the N-methyl-L-glucosamine moiety is unknown, though the biosynthetic gene cluster have been proposed.

Reactions:
- D-Glucose 1-phosphate <=> D-Glucose 6-phosphate (R08639, EC 5.4.2.2). Catalysed by phosphomannomutase / phosphoglucomutase: HPIN_06730.
- D-Glucose => D-Glucose 6-phosphate. ATP + D-Glucose <=> ADP + D-Glucose 6-phosphate (R00299, EC 2.7.1.2). Catalysed by glucokinase: glk (HPIN_05440).
